2775506928_genes (wtscott31/megasphaera-mjr8396c-gem): 3-chlorocatechol degradation II (ortho)
Organism: Megasphaera sp. MJR8396C
3 reactions and 2 genes.

reaction | equation | compartment | EC | gene rule | PMID
3-oxoadipate:NAD+ oxidoreductase | H+ + NADH + Maleylacetate => NAD + 3-Oxoadipate | cytosol | 1.3.1.32 | 2776383028 or 2776383276 | -
3-oxoadipate:NADP+ oxidoreductase | H+ + NADPH + Maleylacetate => NADP + 3-Oxoadipate | cytosol | 1.3.1.32 | 2776383028 or 2776383276 | -
maleylacetate reductase | H+ + NADH + 5-Methylmaleylacetate => NAD + 2-Methyl-3-oxoadipate | cytosol | 1.3.1.32 | 2776383028 or 2776383276 | -

Genes: 2776383028, 2776383276